Aromatic Acid Breakdown in an organism or community that the file does not name
Subsystem of MYb174 (Mvgnu/glyclact), a genome-scale metabolic model of an organism or community that the file does not name. It holds 3 reactions and 4 genes.
The model file names no subsystems; reactions are grouped by the subsystem or pathway that their identifiers have in BiGG, VMH, KEGG or MetaCyc, so a group may be only a fragment of its pathway.

1. HPA permease (3HOXPACt2pp)
   3 Hydroxyphenylacetic acid C8H8O3 [periplasm] + H+ [periplasm] => 3 Hydroxyphenylacetic acid C8H8O3 [cytosol] + H+ [cytosol]
   Genes: ELFHFFJB_00748
   MetaNetX MNXR94898

2. HPA monooxygenase (3HPAOX), EC 1.14.13.3, 1.14.14.9
   3 Hydroxyphenylacetic acid C8H8O3 + H+ + NADH + O2 => 3-4-Dihydroxyphenylacetate + H2O + NAD+  (cytosol)
   KEGG R03299; MetaNetX MNXR94899

3. Phenylacetic acid transport via outer membrane porin (PACt1)
   Phenylacetic acid [extracellular space] <=> Phenylacetic acid [periplasm]
   Genes: ELFHFFJB_00292 or ELFHFFJB_01821 or ELFHFFJB_03413
   MetaNetX MNXR102320